One subsystem of Path2Models BMID000000141304, a genome-scale metabolic model of Escherichia coli (strain K12 / DH10B): 1 reaction and 1 gene.
The model assigns no subsystems; reactions are grouped by the KEGG pathway of their KEGG reaction, so a group may be only a fragment of its pathway. Arrows are two-way because the pipeline did not curate directions.

- H2O + phenylacetaldehyde + NAD(+) ⇌ 2 H(+) + NADH(2-) + phenylacetate in the intracellular. Phenylacetaldehyde:NAD+ oxidoreductase (EC 1.2.1.39, 1.2.1.5), encoded by ECDH10B_1510.

Subsystem: Styrene degradation